Oxidoreduction of electron transfer metabolites in an organism or community that the file does not name
Subsystem of SRR9220673.asm1 (Gibbons-Lab/2021_microbiome_course_data), a genome-scale metabolic model of an organism or community that the file does not name. It holds 5 reactions and 11 genes.
The model file names no subsystems; reactions are grouped by the subsystem or pathway that their identifiers have in BiGG, VMH, KEGG or MetaCyc, so a group may be only a fragment of its pathway.

- Carbon monoxide + Oxidized ferredoxin + H2O => CO2 + Reduced ferredoxin + 2 H+ in the cytosol. CO2FO, encoded by k141_366_56 or k141_366_57 or k141_366_58 or k141_366_61 or k141_366_63.
- Formate + Nicotinamide adenine dinucleotide phosphate => CO2 + Nicotinamide adenine dinucleotide phosphate - reduced in the cytosol. FORMATE-DEHYDROGENASE-NADP+-RXN, encoded by k141_160_20.
- Oxidized ferredoxin + Hydrogen => Reduced ferredoxin + 2 H+ in the cytosol. FNRR3, encoded by k141_285_13.
- 4.5 H+ [cytosol] + Nicotinamide adenine dinucleotide - reduced [cytosol] + Ubiquinone-8 [cytosol] => 3.5 H+ [extracellular space] + Nicotinamide adenine dinucleotide [cytosol] + Ubiquinol-8 [cytosol]. NADH dehydrogenase (ubiquinone-8 & 3.5 protons) (EC 1.6.5.3), encoded by k141_80_1 and k141_80_2 and k141_80_3. MetaNetX MNXR101873.
- H+ + Nicotinamide adenine dinucleotide phosphate - reduced + Succinyl-CoA <=> Coenzyme A + Nicotinamide adenine dinucleotide phosphate + Succinic semialdehyde in the cytosol. Succinyl-coA reductase (NADPH) (EC 1.2.1.76), encoded by k141_68_66. Rhea 26450, 26451; KEGG R09280; MetaNetX MNXR104542.